AGORA2 Enterococcus faecalis UAA1014: Transport, extracellular (part 1 of 2)
Organism: Enterococcus faecalis UAA1014
165 reactions and 182 genes.

1. 1,5-Diaminopentane (cadaverine) export (15DAPt)
   1,5-Diaminopentane [cytosol] → 1,5-Diaminopentane [extracellular space]

2. 2-Oxobutanoate transport via proton symport, reversible (2OBUTt2r)
   2-Oxobutanoate [extracellular space] + H+ [extracellular space] ⇌ 2-Oxobutanoate [cytosol] + H+ [cytosol]

3. 4-aminobenzoic acid transport via proton symport (4ABZt2)
   4-Aminobenzoate [extracellular space] + H+ [extracellular space] → 4-Aminobenzoate [cytosol] + H+ [cytosol]

4. 5-Fluorouracil transport via Faciliated Diffusion (5FURAt)
   5-Fluorouracil [extracellular space] ⇌ 5-Fluorouracil [cytosol]

5. Acetaldehyde Reversible Transport (ACALDt)
   Acetaldehyde [extracellular space] ⇌ Acetaldehyde [cytosol]

6. N-acetylglucosamine transport via proton symport irreversible (ACGAMt2)
   N-acetyl-D-glucosamine [extracellular space] + H+ [extracellular space] → N-acetyl-D-glucosamine [cytosol] + H+ [cytosol]

7. N-Acetyl-D-glucosamine transport via PEP:Pyr PTS (ACGApts), EC 2.7.1.69
   N-acetyl-D-glucosamine [extracellular space] + Phosphoenolpyruvate [cytosol] → N-acetyl-D-glucosamine 6-phosphate(2-) [cytosol] + Pyruvate [cytosol]
   Genes: U9O_RS06650 and unknown gene and U9O_RS10530 and U9O_RS10530

8. Transport of Pyruvate Reversible via Proton Symport (PYRt2r)
   H+ [extracellular space] + Pyruvate [extracellular space] ⇌ H+ [cytosol] + Pyruvate [cytosol]

9. R acetoin diffusion (ACTNdiff)
   (R)-Acetoin [extracellular space] ⇌ (R)-Acetoin [cytosol]

10. acetate transporter (ACtr)
   Acetate [extracellular space] ⇌ Acetate [cytosol]

11. adenine transport in via proton symport (ADEt2)
   Adenine [extracellular space] + H+ [extracellular space] → Adenine [cytosol] + H+ [cytosol]

12. Adenosine Transport Cnt3 (ADNCNT3tc)
   Adenosine [extracellular space] + H+ [extracellular space] ⇌ Adenosine [cytosol] + H+ [cytosol]

13. Adenosylcobalamin transport via ABC system (ADOCBLabc)
   Adenosylcobalamin [extracellular space] + ATP [cytosol] + H2O [cytosol] → Adenosylcobalamin [cytosol] + ADP [cytosol] + H+ [cytosol] + phosphate [cytosol]
   Genes: 1158546.3.1588_54.peg or 1158546.3.1589_56.peg or 1158546.3.1590_55.peg

14. L-alanyl-L-aspartate transport via ABC system (ALAASPabc)
   L-alanyl-L-aspartate [extracellular space] + ATP [cytosol] + H2O [cytosol] → ADP [cytosol] + L-alanyl-L-aspartate [cytosol] + H+ [cytosol] + phosphate [cytosol]
   Genes: (U9O_RS16535 or U9O_RS07535) or (U9O_RS07525 or U9O_RS16525) or (U9O_RS07530 or U9O_RS16540) or (U9O_RS08385 or U9O_RS07510 or U9O_RS14990 or U9O_RS04215 or U9O_RS10520 or U9O_RS16160 or U9O_RS06235 or U9O_RS16355 or U9O_RS03610 or U9O_RS07105 or U9O_RS11885 or U9O_RS16520 or U9O_RS06240)

15. L-alanyl-L-glutamine transport via ABC system (ALAGLNabc)
   L-alanyl-L-glutamine [extracellular space] + ATP [cytosol] + H2O [cytosol] → ADP [cytosol] + L-alanyl-L-glutamine [cytosol] + H+ [cytosol] + phosphate [cytosol]
   Genes: (U9O_RS07535 or U9O_RS16535) or (U9O_RS07525 or U9O_RS16525) or (U9O_RS16540 or U9O_RS07530) or (U9O_RS07510 or U9O_RS08385 or U9O_RS04215 or U9O_RS14990 or U9O_RS16160 or U9O_RS10520 or U9O_RS11885 or U9O_RS06240 or U9O_RS16520 or U9O_RS03610 or U9O_RS16355 or U9O_RS06235 or U9O_RS07105)

16. L-alanyl-L-glutamate transport via ABC system (ALAGLUabc)
   L-alanyl-L-glutamate [extracellular space] + ATP [cytosol] + H2O [cytosol] → ADP [cytosol] + L-alanyl-L-glutamate [cytosol] + H+ [cytosol] + phosphate [cytosol]
   Genes: (U9O_RS07535 or U9O_RS16535) or (U9O_RS07525 or U9O_RS16525) or (U9O_RS16540 or U9O_RS07530) or (U9O_RS14990 or U9O_RS04215 or U9O_RS08385 or U9O_RS07510 or U9O_RS03610 or U9O_RS16355 or U9O_RS06235 or U9O_RS07105 or U9O_RS11885 or U9O_RS06240 or U9O_RS16520 or U9O_RS10520 or U9O_RS16160)

17. L-alanylglycine transport via ABC system (ALAGLYabc)
   L-alanylglycine [extracellular space] + ATP [cytosol] + H2O [cytosol] → ADP [cytosol] + L-alanylglycine [cytosol] + H+ [cytosol] + phosphate [cytosol]
   Genes: (U9O_RS07535 or U9O_RS16535) or (U9O_RS07525 or U9O_RS16525) or (U9O_RS16540 or U9O_RS07530) or (U9O_RS14990 or U9O_RS04215 or U9O_RS08385 or U9O_RS07510 or U9O_RS07105 or U9O_RS16355 or U9O_RS06235 or U9O_RS03610 or U9O_RS06240 or U9O_RS16520 or U9O_RS11885 or U9O_RS10520 or U9O_RS16160)

18. L-alanyl-L-histidine transport via ABC system (ALAHISabc)
   L-alanyl-L-histidine [extracellular space] + ATP [cytosol] + H2O [cytosol] → ADP [cytosol] + L-alanyl-L-histidine [cytosol] + H+ [cytosol] + phosphate [cytosol]
   Genes: (U9O_RS07535 or U9O_RS16535) or (U9O_RS16525 or U9O_RS07525) or (U9O_RS16540 or U9O_RS07530) or (U9O_RS06235 or U9O_RS16355 or U9O_RS03610 or U9O_RS07105 or U9O_RS11885 or U9O_RS06240 or U9O_RS16520 or U9O_RS10520 or U9O_RS16160 or U9O_RS14990 or U9O_RS04215 or U9O_RS08385 or U9O_RS07510)

19. L-alanyl-L-leucine transport via ABC system (ALALEUabc)
   L-alanyl-L-leucine [extracellular space] + ATP [cytosol] + H2O [cytosol] → ADP [cytosol] + L-alanyl-L-leucine [cytosol] + H+ [cytosol] + phosphate [cytosol]
   Genes: (U9O_RS07535 or U9O_RS16535) or (U9O_RS07525 or U9O_RS16525) or (U9O_RS16540 or U9O_RS07530) or (U9O_RS07510 or U9O_RS08385 or U9O_RS04215 or U9O_RS14990 or U9O_RS16160 or U9O_RS10520 or U9O_RS11885 or U9O_RS16520 or U9O_RS06240 or U9O_RS06235 or U9O_RS16355 or U9O_RS03610 or U9O_RS07105)

20. Transport of Alanine via Pat4 (ALAPAT4te)
   L-alanine [extracellular space] ⇌ L-alanine [cytosol]
   Genes: 1158546.3.1122.peg

21. L-alanyl-L-threonine transport via ABC system (ALATHRabc)
   L-alanyl-L-threonine [extracellular space] + ATP [cytosol] + H2O [cytosol] → ADP [cytosol] + L-alanyl-L-threonine [cytosol] + H+ [cytosol] + phosphate [cytosol]
   Genes: (U9O_RS16535 or U9O_RS07535) or (U9O_RS16525 or U9O_RS07525) or (U9O_RS07530 or U9O_RS16540) or (U9O_RS16355 or U9O_RS03610 or U9O_RS06235 or U9O_RS07105 or U9O_RS11885 or U9O_RS16520 or U9O_RS06240 or U9O_RS10520 or U9O_RS16160 or U9O_RS14990 or U9O_RS04215 or U9O_RS08385 or U9O_RS07510)

22. Allatoin transport in via proton symport (ALLTNt2r)
   Allantoin [extracellular space] + H+ [extracellular space] ⇌ Allantoin [cytosol] + H+ [cytosol]
   Genes: U9O_RS17310 or U9O_RS15950

23. arbutin transport via PEP:Pyr PTS (ARBTpts)
   Arbutin [extracellular space] + Phosphoenolpyruvate [cytosol] → Arbutin 6-phosphate [cytosol] + Pyruvate [cytosol]
   Genes: (U9O_RS04995 or U9O_RS11000 or U9O_RS14385) and (U9O_RS04995 or U9O_RS11000 or U9O_RS14385) and U9O_RS06650 and unknown gene and (U9O_RS11000 or U9O_RS14385 or U9O_RS04995)

24. L-arabinose transport via ABC system (ARBabc), EC 3.6.3.17
   L-arabinose [extracellular space] + ATP [cytosol] + H2O [cytosol] → ADP [cytosol] + L-arabinose [cytosol] + H+ [cytosol] + phosphate [cytosol]
   Genes: (U9O_RS13300 and U9O_RS13295 and U9O_RS13305) or U9O_RS07665

25. L-arginine transport via ABC system (ARGabc), EC 3.6.3.21
   L-arginine [extracellular space] + ATP [cytosol] + H2O [cytosol] → ADP [cytosol] + L-arginine [cytosol] + H+ [cytosol] + phosphate [cytosol]
   Genes: 1158546.3.861_30.peg

26. Y+Lat2 Utilized Transport (r1667)
   L-arginine [extracellular space] + Ornithine [cytosol] ⇌ L-arginine [cytosol] + Ornithine [extracellular space]
   Genes: 1158546.3.249.peg

27. L arginine transport in via proton symport (ARGt2)
   L-arginine [extracellular space] + H+ [extracellular space] → L-arginine [cytosol] + H+ [cytosol]

28. arsenobetaine transport in via ABC system (ARSENBabc)
   Arsenobetaine [extracellular space] + ATP [cytosol] + H2O [cytosol] → ADP [cytosol] + Arsenobetaine [cytosol] + H+ [cytosol] + phosphate [cytosol]
   Genes: U9O_RS14590 and U9O_RS14585 and U9O_RS14590

29. L-asparagine reversible transport via proton symport (ASNt2r)
   L-asparagine [extracellular space] + H+ [extracellular space] ⇌ L-asparagine [cytosol] + H+ [cytosol]

30. L-aspartate reversible transport via proton symport (ASPt2r)
   L-aspartate [extracellular space] + H+ [extracellular space] ⇌ L-aspartate [cytosol] + H+ [cytosol]

31. Calcium transport via proton antiport, irreversible (CAt4i)
   calcium(2+) [extracellular space] + H+ [cytosol] → calcium(2+) [cytosol] + H+ [extracellular space]

32. Cob(1)alamin transport via ABC system (CBL1abc), EC 3.6.3.33
   ATP [cytosol] + Cob(I)alamin [extracellular space] + H2O [cytosol] → ADP [cytosol] + Cob(I)alamin [cytosol] + H+ [cytosol] + phosphate [cytosol]
   Genes: U9O_RS11185 and U9O_RS11180 and U9O_RS11175 and unknown gene

33. Cob(II)alamin transport via ABC system (CBL2abc)
   ATP [cytosol] + Cob(II)alamin [extracellular space] + H2O [cytosol] → ADP [cytosol] + Cob(II)alamin [cytosol] + H+ [cytosol] + phosphate [cytosol]
   Genes: U9O_RS11180 and U9O_RS11175 and U9O_RS11185

34. cadmium transport out via ABC system (CD2abc1), EC 3.6.3.3, 3.6.3.46
   ATP [cytosol] + Cadmium [cytosol] + H2O [cytosol] → ADP [cytosol] + Cadmium [extracellular space] + H+ [cytosol] + phosphate [cytosol]
   Genes: U9O_RS06875 or U9O_RS10315 or U9O_RS14505 or U9O_RS07355

35. cellobiose transport via PEPPyr PTS (CELBpts)
   cellobiose [extracellular space] + Phosphoenolpyruvate [cytosol] → 6-Phospho-beta-D-glucosyl-(1,4)-D-glucose [cytosol] + Pyruvate [cytosol]
   Genes: (U9O_RS08085 and (U9O_RS18500 or U9O_RS05895 or U9O_RS07185 or U9O_RS08090 or U9O_RS10620 or U9O_RS05105 or U9O_RS09120 or U9O_RS15985 or U9O_RS04060 or U9O_RS08060)) or (U9O_RS08055 or U9O_RS09115 or U9O_RS11780 or U9O_RS08080)

36. L-cysteinylglycine transport via ABC system (CGLYabc)
   ATP [cytosol] + L-cysteinylglycine [extracellular space] + H2O [cytosol] → ADP [cytosol] + L-cysteinylglycine [cytosol] + H+ [cytosol] + phosphate [cytosol]
   Genes: (U9O_RS16535 or U9O_RS07535) or (U9O_RS16525 or U9O_RS07525) or (U9O_RS07530 or U9O_RS16540) or (U9O_RS07510 or U9O_RS08385 or U9O_RS04215 or U9O_RS14990 or U9O_RS16160 or U9O_RS10520 or U9O_RS16520 or U9O_RS06240 or U9O_RS11885 or U9O_RS07105 or U9O_RS06235 or U9O_RS16355 or U9O_RS03610)

37. choline transport via ABC system (CHLabc)
   ATP [cytosol] + Choline [extracellular space] + H2O [cytosol] → ADP [cytosol] + Choline [cytosol] + H+ [cytosol] + phosphate [cytosol]
   Genes: U9O_RS07320 and U9O_RS07310 and U9O_RS07315 and U9O_RS07305

38. Choline ABC transport (CHOLabc)
   ATP [cytosol] + Choline sulfate [extracellular space] + H2O [cytosol] → ADP [cytosol] + Choline sulfate [cytosol] + H+ [cytosol] + phosphate [cytosol]
   Genes: U9O_RS07315 and U9O_RS07310 and U9O_RS07305 and U9O_RS07320

39. citrate transport in via proton symport (CITt2)
   Citrate [extracellular space] + H+ [extracellular space] → Citrate [cytosol] + H+ [cytosol]

40. CO2 Transporter via Diffusion (CO2t)
   CO2 [extracellular space] ⇌ CO2 [cytosol]

41. cobalt transport in/out via permease (no H+) (COBALTt5)
   Co2+ [cytosol] ⇌ Co2+ [extracellular space]
   Genes: U9O_RS07930

42. L-carnitine transport via ABC system (CRNabc)
   ATP [cytosol] + L-Carnitine [extracellular space] + H2O [cytosol] → ADP [cytosol] + L-Carnitine [cytosol] + H+ [cytosol] + phosphate [cytosol]
   Genes: U9O_RS07320 and U9O_RS07315 and U9O_RS07310 and U9O_RS07305

43. cytosine transport in via proton symport (CSNt2)
   cytosine [extracellular space] + H+ [extracellular space] → cytosine [cytosol] + H+ [cytosol]
   Genes: U9O_RS17310

44. Crotono-betaine ABC transport (CTBTabc)
   ATP [cytosol] + crotonobetaine [extracellular space] + H2O [cytosol] → ADP [cytosol] + crotonobetaine [cytosol] + H+ [cytosol] + phosphate [cytosol]
   Genes: U9O_RS14590 and U9O_RS14585 and U9O_RS14590

45. L-cysteine reversible transport via proton symport (CYSt2r)
   L-cysteine [extracellular space] + H+ [extracellular space] ⇌ L-cysteine [cytosol] + H+ [cytosol]

46. Gemcitabine (2,2-difluorodeoxycytidine) Purine nucleoside ABC transporter (DFDCYTDabc)
   ATP [cytosol] + Gemcitabine [extracellular space] + H2O [cytosol] → ADP [cytosol] + Gemcitabine [cytosol] + H+ [cytosol] + phosphate [cytosol]
   Genes: 1158546.3.270_22.peg or 1158546.3.271_22.peg or 1158546.3.272_23.peg or 1158546.3.273_24.peg or 1158546.3.274_25.peg

47. 2,2-Difluorodeoxyuridine export (DFDURIte)
   2,2-Difluorodeoxyuridine [cytosol] → 2,2-Difluorodeoxyuridine [extracellular space]
   Genes: 1158546.3.270_22.peg or 1158546.3.271_22.peg or 1158546.3.272_23.peg or 1158546.3.273_24.peg or 1158546.3.274_25.peg

48. L-Dopa/Dopamine antiport (DOPA34DHPHEt)
   L-dopa [extracellular space] + Dopamine [cytosol] ⇌ L-dopa [cytosol] + Dopamine [extracellular space]
   Genes: 1158546.3.625.peg

49. L-Dopa/Dopamine antiport via Na+ and proton (DOPA34DHPHEt6)
   L-dopa [extracellular space] + Dopamine [cytosol] + H+ [cytosol] + Sodium [extracellular space] ⇌ L-dopa [cytosol] + Dopamine [extracellular space] + H+ [extracellular space] + Sodium [cytosol]
   Genes: 1158546.3.626.peg

50. Deoxyribose transport via ABC system (DRIBabc)
   ATP [cytosol] + 2-deoxy-D-ribose [extracellular space] + H2O [cytosol] → ADP [cytosol] + 2-deoxy-D-ribose [cytosol] + H+ [cytosol] + phosphate [cytosol]
   Genes: unknown gene and U9O_RS15765 and unknown genes

51. D-Lactate Transport via Proton Symport (D_LACt2)
   H+ [extracellular space] + D-lactate [extracellular space] ⇌ H+ [cytosol] + D-lactate [cytosol]

52. Ethanolamine transport in via proton symport (ETHAt2)
   Ethanolamine [extracellular space] + H+ [extracellular space] → Ethanolamine [cytosol] + H+ [cytosol]
   Genes: U9O_RS11085

53. ethanol reversible transport via proton symport (ETOHt2r)
   Ethanol [extracellular space] + H+ [extracellular space] ⇌ Ethanol [cytosol] + H+ [cytosol]

54. 5-fluorocytosine transport via Faciliated Diffusion (FCSNt)
   5-Fluorocytosine [extracellular space] ⇌ 5-Fluorocytosine [cytosol]

55. iron (II) transport via ABC system (FE2abc)
   ATP [cytosol] + Fe2+ [extracellular space] + H2O [cytosol] → ADP [cytosol] + Fe2+ [cytosol] + H+ [cytosol] + phosphate [cytosol]
   Genes: U9O_RS05705

56. iron (III) transport via ABC system (FE3abc), EC 3.6.3.30
   ATP [cytosol] + Fe3+ [extracellular space] + H2O [cytosol] → ADP [cytosol] + Fe3+ [cytosol] + H+ [cytosol] + phosphate [cytosol]

57. Ferrichrome transport via ABC module (FECRMabc)
   ATP [cytosol] + Ferrichrome [extracellular space] + H2O [cytosol] → ADP [cytosol] + Ferrichrome [cytosol] + H+ [cytosol] + phosphate [cytosol]
   Genes: (U9O_RS16365 and (U9O_RS16375 or U9O_RS16370) and U9O_RS16360) or (unknown gene and U9O_RS04590 and unknown genes

58. Folate Transport by ABCa11 (FOLABCCte)
   ATP [cytosol] + Folate [cytosol] + H2O [cytosol] → ADP [cytosol] + Folate [extracellular space] + H+ [cytosol] + phosphate [cytosol]
   Genes: 1158546.3.907_25.peg

59. Folate secretion (FOLte)
   Folate [cytosol] → Folate [extracellular space]

60. formate transport in via proton symport (FORt2r)
   Formate [extracellular space] + H+ [extracellular space] ⇌ Formate [cytosol] + H+ [cytosol]
   Genes: U9O_RS16300 or U9O_RS10245

61. D-fructose transport via PEP:Pyr PTS (FRUpts)
   D-Fructose [extracellular space] + Phosphoenolpyruvate [cytosol] → D-Fructose 1-phosphate [cytosol] + Pyruvate [cytosol]
   Genes: (U9O_RS06680 or U9O_RS10550 or U9O_RS10555 or U9O_RS10545) and U9O_RS06650 and (U9O_RS10555 or U9O_RS10545 or U9O_RS06680) and unknown gene and (U9O_RS06680 or U9O_RS10545 or U9O_RS10555)

62. Transport of D-Fructose via Uniport (FRUt1r)
   D-Fructose [extracellular space] ⇌ D-Fructose [cytosol]

63. Galactitol transport via PEP:Pyr PTS (GALTpts)
   galactitol [extracellular space] + Phosphoenolpyruvate [cytosol] → Galactitol 1-phosphate [cytosol] + Pyruvate [cytosol]
   Genes: U9O_RS06650 and unknown genes

64. D-galactose transport via ABC system (GALabc), EC 3.6.3.17
   ATP [cytosol] + D-Galactose [extracellular space] + H2O [cytosol] → ADP [cytosol] + D-Galactose [cytosol] + H+ [cytosol] + phosphate [cytosol]

65. D-glucosamine transport via PEP:Pyr PTS (GAMpts)
   D-Glucosamine [extracellular space] + Phosphoenolpyruvate [cytosol] → D-Glucosamine 6-phosphate [cytosol] + Pyruvate [cytosol]
   Genes: unknown gene and U9O_RS06650

66. gbbtn[c] ABC transport (GBBTNabc)
   ATP [cytosol] + gamma-butyrobetaine [extracellular space] + H2O [cytosol] → ADP [cytosol] + gamma-butyrobetaine [cytosol] + H+ [cytosol] + phosphate [cytosol]
   Genes: U9O_RS14590 and U9O_RS14585 and U9O_RS14590

67. D-gluconate transport via proton symport, reversible (GLCNt2r)
   D-gluconate [extracellular space] + H+ [extracellular space] ⇌ D-gluconate [cytosol] + H+ [cytosol]

68. D-glucose transport via ABC system (GLCabc), EC 3.6.3.17
   ATP [cytosol] + D-glucose [extracellular space] + H2O [cytosol] → ADP [cytosol] + D-glucose [cytosol] + H+ [cytosol] + phosphate [cytosol]
   Genes: (U9O_RS13305 and U9O_RS13295 and U9O_RS13300) or U9O_RS07665

69. D-glucose transport via PEP:Pyr PTS (GLCpts)
   D-glucose [extracellular space] + Phosphoenolpyruvate [cytosol] → D-Glucose 6-phosphate [cytosol] + Pyruvate [cytosol]
   Genes: (U9O_RS13810 and unknown genes or (U9O_RS06650 and unknown genes and U9O_RS13810) or ((U9O_RS04040 or U9O_RS07760) and (U9O_RS07760 or U9O_RS04040))

70. L-glutamine reversible transport via proton symport (GLNt2r)
   L-glutamine [extracellular space] + H+ [extracellular space] ⇌ L-glutamine [cytosol] + H+ [cytosol]

71. L-glutamate transport via proton symport, reversible (GLUt2r)
   L-glutamate [extracellular space] + H+ [extracellular space] ⇌ L-glutamate [cytosol] + H+ [cytosol]
   Genes: U9O_RS05280

72. Glycyl-L-asparagine transport via ABC system (GLYASNabc)
   ATP [cytosol] + Glycyl-L-asparagine [extracellular space] + H2O [cytosol] → ADP [cytosol] + Glycyl-L-asparagine [cytosol] + H+ [cytosol] + phosphate [cytosol]
   Genes: (U9O_RS16535 or U9O_RS07535) or (U9O_RS16525 or U9O_RS07525) or (U9O_RS16540 or U9O_RS07530) or (U9O_RS06235 or U9O_RS16355 or U9O_RS03610 or U9O_RS07105 or U9O_RS11885 or U9O_RS06240 or U9O_RS16520 or U9O_RS10520 or U9O_RS16160 or U9O_RS14990 or U9O_RS04215 or U9O_RS08385 or U9O_RS07510)

73. Glycyl-L-aspartate transport via ABC system (GLYASPabc)
   ATP [cytosol] + Glycyl-L-aspartate [extracellular space] + H2O [cytosol] → ADP [cytosol] + Glycyl-L-aspartate [cytosol] + H+ [cytosol] + phosphate [cytosol]
   Genes: (U9O_RS07535 or U9O_RS16535) or (U9O_RS16525 or U9O_RS07525) or (U9O_RS16540 or U9O_RS07530) or (U9O_RS16520 or U9O_RS06240 or U9O_RS11885 or U9O_RS07105 or U9O_RS03610 or U9O_RS16355 or U9O_RS06235 or U9O_RS16160 or U9O_RS10520 or U9O_RS04215 or U9O_RS14990 or U9O_RS07510 or U9O_RS08385)

74. Glycine betaine transport via ABC system (GLYBabc)
   ATP [cytosol] + glycine betaine [extracellular space] + H2O [cytosol] → ADP [cytosol] + glycine betaine [cytosol] + H+ [cytosol] + phosphate [cytosol]
   Genes: (U9O_RS14585 and U9O_RS14590 and U9O_RS14590) or U9O_RS06470 or U9O_RS06475 or U9O_RS14585

75. Gly-Cys ABC transporter (GLYCYSabc)
   ATP [cytosol] + Gly-Cys [extracellular space] + H2O [cytosol] → ADP [cytosol] + Gly-Cys [cytosol] + H+ [cytosol] + phosphate [cytosol]
   Genes: (U9O_RS16535 or U9O_RS07535) or (U9O_RS07525 or U9O_RS16525) or (U9O_RS07530 or U9O_RS16540) or (U9O_RS07510 or U9O_RS08385 or U9O_RS04215 or U9O_RS14990 or U9O_RS16160 or U9O_RS10520 or U9O_RS06240 or U9O_RS16520 or U9O_RS11885 or U9O_RS07105 or U9O_RS03610 or U9O_RS16355 or U9O_RS06235)

76. Glycerol Transport via Channel (GLYCt)
   Glycerol [cytosol] ⇌ Glycerol [extracellular space]
   Genes: U9O_RS12180

77. Glycyl-L-glutamine transport via ABC system (GLYGLNabc)
   ATP [cytosol] + Glycyl-L-glutamine [extracellular space] + H2O [cytosol] → ADP [cytosol] + Glycyl-L-glutamine [cytosol] + H+ [cytosol] + phosphate [cytosol]
   Genes: (U9O_RS07535 or U9O_RS16535) or (U9O_RS07525 or U9O_RS16525) or (U9O_RS16540 or U9O_RS07530) or (U9O_RS16355 or U9O_RS03610 or U9O_RS06235 or U9O_RS07105 or U9O_RS11885 or U9O_RS06240 or U9O_RS16520 or U9O_RS10520 or U9O_RS16160 or U9O_RS14990 or U9O_RS04215 or U9O_RS08385 or U9O_RS07510)

78. Glycyl-L-glutamate transport via ABC system (GLYGLUabc)
   ATP [cytosol] + Glycyl-L-glutamate [extracellular space] + H2O [cytosol] → ADP [cytosol] + Glycyl-L-glutamate [cytosol] + H+ [cytosol] + phosphate [cytosol]
   Genes: (U9O_RS07535 or U9O_RS16535) or (U9O_RS16525 or U9O_RS07525) or (U9O_RS16540 or U9O_RS07530) or (U9O_RS16160 or U9O_RS10520 or U9O_RS06240 or U9O_RS16520 or U9O_RS11885 or U9O_RS07105 or U9O_RS16355 or U9O_RS03610 or U9O_RS06235 or U9O_RS07510 or U9O_RS08385 or U9O_RS04215 or U9O_RS14990)

79. Transport of Glycylleucine by the Apical Pept1 Amino Acid Transporters (GLYLEUPEPT1tc)
   Glycylleucine [extracellular space] + H+ [extracellular space] → Glycylleucine [cytosol] + H+ [cytosol]
   Genes: (U9O_RS07535 or U9O_RS16535) or (U9O_RS07525 or U9O_RS16525) or (U9O_RS16540 or U9O_RS07530) or (U9O_RS04215 or U9O_RS14990 or U9O_RS07510 or U9O_RS08385 or U9O_RS11885 or U9O_RS16520 or U9O_RS06240 or U9O_RS16355 or U9O_RS06235 or U9O_RS03610 or U9O_RS07105 or U9O_RS16160 or U9O_RS10520)